One subsystem of Path2Models BMID000000140725, a genome-scale metabolic model of Rickettsia typhi (strain ATCC VR-144 / Wilmington): 1 reaction and 1 gene.
The model assigns no subsystems; reactions are grouped by the KEGG pathway of their KEGG reaction, so a group may be only a fragment of its pathway. Arrows are two-way because the pipeline did not curate directions.

- H2O + crotonoyl-CoA(4-) <=> (S)-3-hydroxybutanoyl-CoA(4-) in the intracellular. (S)-3-Hydroxybutanoyl-CoA hydro-lyase (EC 4.2.1.-, 4.2.1.116, 4.2.1.17, 4.2.1.55), encoded by RT0547.

Subsystem: Aminobenzoate degradation